One subsystem of Path2Models BMID000000140733, a genome-scale metabolic model of Helicobacter pylori (strain ATCC 700392 / 26695): 10 reactions and 6 genes.
The model assigns no subsystems; reactions are grouped by the KEGG pathway of their KEGG reaction, so a group may be only a fragment of its pathway. Arrows are two-way because the pipeline did not curate directions.

reaction | equation | compartment | EC | gene rule | PMID
5,10-methylenetetrahydrofolate,NADPH:dUMP C-methyltransferase | H(+) + (6R)-5,10-methylenetetrahydrofolate + dUMP + NADPH <=> dTMP + NADP(+) + (6S)-5,6,7,8-tetrahydrofolate | intracellular | 2.1.1.148 | HP1533 | -
5,10-methylenetetrahydrofolate:NADP+ oxidoreductase | (6R)-5,10-methylenetetrahydrofolate + NADP(+) <=> (6R)-5,10-methenyltetrahydrofolate + NADPH | intracellular | 1.5.1.5 | HP0577 | -
5,10-Methenyltetrahydrofolate 5-hydrolase (decyclizing) | H2O + (6R)-5,10-methenyltetrahydrofolate <=> H(+) + 10-formyltetrahydrofolate(2-) | intracellular | 3.5.4.9, 6.3.4.3 | HP0577 | -
10-Formyltetrahydrofolate amidohydrolase | H2O + 10-formyltetrahydrofolate(2-) <=> H(+) + formate + (6S)-5,6,7,8-tetrahydrofolate | intracellular | 3.5.1.10 | HP1434 | -
5,10-Methylenetetrahydrofolate:glycine hydroxymethyltransferase | (6R)-5,10-methylenetetrahydrofolate + H2O + glycine <=> L-serine + (6S)-5,6,7,8-tetrahydrofolate | intracellular | 2.1.2.1 | HP0183 | -
10-Formyltetrahydrofolate:L-methionyl-tRNA N-formyltransferase | (6S)-5,6,7,8-tetrahydrofolate + N-formylmethionyl-tRNA(fMet) <=> 10-formyltetrahydrofolate(2-) + Met-tRNA(Met) | intracellular | 2.1.2.9 | HP1141 | -
5,10-Methylenetetrahydrofolate:D-alanine 2-hydroxymethyltransferase | D-alanine zwitterion + (6R)-5,10-methylenetetrahydrofolate + H2O <=> 2-methylserine zwitterion + (6S)-5,6,7,8-tetrahydrofolate | intracellular | 2.1.2.7 | HP0183 | -
S-aminomethyldihydrolipoylprotein:(6S)-tetrahydrofolate aminomethyltransferase (ammonia-forming) | NH4(+) + dihydrolipoylprotein + (6R)-5,10-methylenetetrahydrofolate <=> (6S)-5,6,7,8-tetrahydrofolate + S(8)-aminomethyldihydrolipoylprotein | intracellular | 2.1.2.10 | HP0183 | -
5-Formyltetrahydrofolate cyclo-ligase (ADP-forming) | H(+) + ATP + 5-Formyltetrahydrofolate <=> H(+) + (6R)-5,10-methenyltetrahydrofolate + ADP + phosphate | intracellular | 6.3.3.2 | HP0761 | -
5,10-methylenetetrahydrofolate:NAD+ oxidoreductase | (6R)-5,10-methylenetetrahydrofolate + NAD(+) <=> NADH(2-) + (6R)-5,10-methenyltetrahydrofolate | intracellular | 1.5.1.15, 1.5.1.5 | HP0577 | -

Subsystem: One carbon pool by folate